Cardiolipin Biosynthesis CL(i-12:0/a-15:0/i-19:0/i-13:0) (SMP0050009, PW050917)

Organism: Homo sapiens
Category: Disease

Description
Cardiolipin (CL) is an important component of the inner mitochondrial membrane where it constitutes about 20% of the total lipid composition. It is essential for the optimal function of numerous enzymes that are involved in mitochondrial energy metabolism. (Wikipedia) Cardiolipin biosynthesis occurs mainly in the mitochondria, but there also exists an alternative synthesis route for CDP-diacylglycerol that takes place in the endoplasmic reticulum. This second route may supplement this pathway. All membrane-localized enzymes are coloured dark green in the image. First, dihydroxyacetone phosphate (or glycerone phosphate) from glycolysis is used by the cytosolic enzyme glycerol-3-phosphate dehydrogenase [NAD(+)] to synthesize sn-glycerol 3-phosphate. Second, the mitochondrial outer membrane enzyme glycerol-3-phosphate acyltransferase esterifies an acyl-group to the sn-1 position of sn-glycerol 3-phosphate to form 1-acyl-sn-glycerol 3-phosphate (lysophosphatidic acid or LPA). Third, the enzyme 1-acyl-sn-glycerol-3-phosphate acyltransferase converts LPA into phosphatidic acid (PA or 1,2-diacyl-sn-glycerol 3-phosphate) by esterifying an acyl-group to the sn-2 position of the glycerol backbone. PA is then transferred to the inner mitochondrial membrane to continue cardiolipin synthesis. Fourth, magnesium-dependent phosphatidate cytidylyltransferase catalyzes the conversion of PA into CDP-diacylglycerol. Fifth, CDP-diacylglycerol--glycerol-3-phosphate 3-phosphatidyltransferase synthesizes phosphatidylglycerophosphate (PGP). Sixth, phosphatidylglycerophosphatase and protein-tyrosine phosphatase dephosphorylates PGP to form phosphatidylglycerol (PG). Last, cardiolipin synthase catalyzes the synthesis of cardiolipin by transferring a phosphatidyl group from a second CDP-diacylglycerol to PG. It requires a divalent metal cation cofactor. Newly synthesized cardiolipins undergo remodeling, a process carried out by the enzyme tafazzin. A mutated tafazzin gene disrupts this post-synthetic remodeling and causes Barth syndrome (BTHS), an X-linked human disease (PMID: 16973164). BTHS patients seem to lack acyl specificity and consequently, many potential cardiolipin species can exist (PMID: 16226238).

Proteins
Phosphatidate cytidylyltransferase 2 (CDS2, O95674); Cardiolipin synthase (CRLS1, Q9UJA2); CDP-diacylglycerol--glycerol-3-phosphate 3-phosphatidyltransferase, mitochondrial (PGS1, Q32NB8); Glycerol-3-phosphate acyltransferase 1, mitochondrial (GPAM, Q9HCL2); Glycerol-3-phosphate dehydrogenase [NAD(+)], cytoplasmic (GPD1, P21695); Phosphatidylglycerophosphatase and protein-tyrosine phosphatase 1 (PTPMT1, Q8WUK0); 1-acyl-sn-glycerol-3-phosphate acyltransferase epsilon (AGPAT5, Q9NUQ2)

Metabolites
Anteisopentadecanoyl-CoA; CDP-DG(i-12:0/a-15:0); CDP-DG(i-19:0/i-13:0); CL(i-12:0/a-15:0/i-19:0/i-13:0); Coenzyme A; Cytidine monophosphate; Cytidine triphosphate; Dihydroxyacetone phosphate; Glycerol 3-phosphate; Hydrogen Ion; Isododecanoyl-CoA; LPA(i-12:0/0:0); NAD; NADH; PA(i-12:0/a-15:0); PG(i-12:0/a-15:0); PGP(i-12:0/a-15:0); Phosphate; Pyrophosphate; Water

Reactions
1. NADH + Dihydroxyacetone phosphate + Hydrogen Ion => NAD + Glycerol 3-phosphate; catalysed by Glycerol-3-phosphate dehydrogenase [NAD(+)], cytoplasmic (GPD1)
2. Isododecanoyl-CoA + Glycerol 3-phosphate => Coenzyme A + LPA(i-12:0/0:0); catalysed by Glycerol-3-phosphate acyltransferase 1, mitochondrial (GPAM)
3. LPA(i-12:0/0:0) + Anteisopentadecanoyl-CoA => Coenzyme A + PA(i-12:0/a-15:0); catalysed by 1-acyl-sn-glycerol-3-phosphate acyltransferase epsilon (AGPAT5)
4. Cytidine triphosphate + PA(i-12:0/a-15:0) => CDP-DG(i-12:0/a-15:0) + Pyrophosphate; catalysed by Phosphatidate cytidylyltransferase 2 (CDS2); EC 2.7.7.41
5. CDP-DG(i-12:0/a-15:0) + Glycerol 3-phosphate => Cytidine monophosphate + PGP(i-12:0/a-15:0); catalysed by CDP-diacylglycerol--glycerol-3-phosphate 3-phosphatidyltransferase, mitochondrial (PGS1); EC 2.7.8.5
6. Water + PGP(i-12:0/a-15:0) => PG(i-12:0/a-15:0) + Phosphate; catalysed by Phosphatidylglycerophosphatase and protein-tyrosine phosphatase 1 (PTPMT1)
7. CDP-DG(i-19:0/i-13:0) + PG(i-12:0/a-15:0) => Cytidine monophosphate + CL(i-12:0/a-15:0/i-19:0/i-13:0); catalysed by Cardiolipin synthase (CRLS1)

Linked pathways
Glycolysis via Dihydroxyacetone phosphate

References
PMID 16678169, PMID 21173190, PMID 22409430, PMID 18238778, PMID 16460752, PMID 24549054, PMID 7772607, PMID 14702039, PMID 17974005